L-phenylalanine biosynthesis III (cytosolic, plants) in an organism or community that the file does not name
Subsystem of filtered-Reactions.tbl (DriesClose/Validation-PaRMMoSaHN), a genome-scale metabolic model of an organism or community that the file does not name. It holds 6 reactions and 4 genes.

1. L-arogenate hydro-lyase (decarboxylating; L-phenylalanine-forming), EC 4.2.1.51
   H+ + Pretyrosine => H2O + CO2 + L-Phenylalanine  (cytosol)
   Genes: KDHFCO_09950

2. L-Phenylalanine:2-oxoglutarate aminotransferase, EC 2.6.1.1, 2.6.1.57, 2.6.1.27
   2-Oxoglutarate + L-Phenylalanine <=> L-Glutamate + Phenylpyruvate  (cytosol)
   Genes: KDHFCO_00365 or KDHFCO_00920 or KDHFCO_10455

3. L-Tyrosine:2-oxoglutarate aminotransferase, EC 2.6.1.1
   2-Oxoglutarate + L-Tyrosine <=> L-Glutamate + p-hydroxyphenylpyruvate  (cytosol)
   Genes: KDHFCO_00365 or KDHFCO_00920 or KDHFCO_10455

4. 2-keto-4-methylthiobutyrate transamination, EC 2.6.1.57
   L-Glutamate + 4-methylthio 2-oxobutyrate <=> 2-Oxoglutarate + L-Methionine  (cytosol)
   Genes: KDHFCO_10455

5. L-arogenate:2-oxoglutarate aminotransferase, EC 2.6.1.78
   Oxaloacetate + Pretyrosine <=> L-Aspartate + Prephenate  (cytosol)
   Genes: KDHFCO_00365 or KDHFCO_10455

6. prephenate hydro-lyase (decarboxylating; phenylpyruvate-forming), EC 4.2.1.51
   H+ + Prephenate => H2O + CO2 + Phenylpyruvate  (cytosol)
   Genes: KDHFCO_09950